# Fluorobenzoate degradation - Escherichia coli O78:H11:K80 H10407 (ETEC)
KEGG pathway elh00364
Organism: Escherichia coli O78:H11:K80 H10407 (ETEC) (Prokaryotes > Bacteria > Enterobacteria > Escherichia)
Genes are placed on KEGG's reference pathway by orthology. The organism may not use every step.
Class: Metabolism > Xenobiotics biodegradation and metabolism

Reactions:
  5-Fluoromuconolactone => 2-Maleylacetate. 5-Fluoromuconolactone + H2O <=> 2-Maleylacetate + Hydrofluoric acid (R08120, EC 3.1.1.45). Catalysed by carboxymethylenebutenolidase: ETEC_4107.
  4-Fluoromuconolactone => 2-Maleylacetate. 4-Fluoromuconolactone + H2O <=> 2-Maleylacetate + Hydrofluoric acid (R08121, EC 3.1.1.45). Catalysed by carboxymethylenebutenolidase: ETEC_4107.
